Organism: Saccharomyces cerevisiae S288C
Source: YMDB

Proteins:
Probable 1-acyl-sn-glycerol-3-phosphate acyltransferase (SLC1, YDL052C, P33333); Glycerol-3-phosphate O-acyltransferase 1 (GPT1, YBL011W, P32784); Glycerol-3-phosphate O-acyltransferase 2 (GPT2, YKR067W, P36148); Lysophospholipid acyltransferase (ALE1, YOR175C, Q08548); CDP-diacylglycerol--glycerol-3-phosphate 3-phosphatidyltransferase (PGS1, YCL004W, P25578); Phosphatidate cytidylyltransferase (CDS1, YBR029C, P38221); Cardiolipin synthase (CRD1, YDL142C, Q07560); Lipase 5 (TGL5, YOR081C, Q12043); Lipase 4 (TGL4, YKR089C, P36165); Phosphatidylglycerophosphatase GEP4, mitochondrial (GEP4, YHR100C, P38812); Taz1p (N1NWI7); Cld1p (N1P9W4); Mitochondrial distribution and morphology protein 35 (MDM35, YKL053C-A, O60200); Mitochondrial distribution and morphology protein 10 (MDM10, YAL010C, P18409); Maintenance of mitochondrial morphology protein 1 (MMM1, YLL006W, P41800); Mitochondrial distribution and morphology protein 34 (MDM34, YGL219C, P53083); Phosphatidate cytidylyltransferase, mitochondrial (TAM41, YGR046W, P53230); Protein UPS1, mitochondrial (UPS1, YLR193C, Q05776); Lysophosphatidic acid:oleoyl-CoA acyltransferase 1 (LOA1, YPR139C, Q06508); Mitochondrial distribution and morphology protein 12 (MDM12, YOL009C, Q92328)

Metabolites:
Coenzyme A; Glycerol 3-phosphate; Pyrophosphate; LPA(16:0/0:0); Cytidine triphosphate; Palmityl-CoA; Dihydroxyacetone phosphate; Cytidine monophosphate; NADPH; NADP; hexadec-2-enoyl-CoA; palmitoyl-CoA; hydron; water; phosphate; PA(16:0/16:1(9Z)); CL(14:1(9Z)/16:1(9Z)/16:1(11Z)/20:1(13Z)); 1-MLCL(0:0/16:0/16:0/16:0); 2-MLCL(16:0/16:0/16:0/0:0); CDP-DG(14:1(9Z)/16:1(9Z)); CDP-DG(16:1(11Z)/20:1(13Z)); PA(14:1(9Z)/16:1(9Z)); PGP(14:1(9Z)/16:1(9Z)); PG(14:1(9Z)/16:1(9Z)); Glycerone phosphate

Reactions of these enzymes among the pathway's metabolites:
1. PA(14:1(9Z)/16:1(9Z)) + Hydrogen Ion + Cytidine triphosphate => Pyrophosphate + CDP-DG(14:1(9Z)/16:1(9Z)); enzyme: Phosphatidate cytidylyltransferase (CDS1), Phosphatidate cytidylyltransferase, mitochondrial (TAM41)
2. CDP-DG(14:1(9Z)/16:1(9Z)) + Glycerol 3-phosphate => PGP(14:1(9Z)/16:1(9Z)) + Hydrogen Ion + Cytidine monophosphate; enzyme: CDP-diacylglycerol--glycerol-3-phosphate 3-phosphatidyltransferase (PGS1)
3. PGP(14:1(9Z)/16:1(9Z)) + Water => Phosphate + PG(14:1(9Z)/16:1(9Z)); enzyme: Phosphatidylglycerophosphatase GEP4, mitochondrial (GEP4)
4. PG(14:1(9Z)/16:1(9Z)) + CDP-DG(16:1(11Z)/20:1(13Z)) => Cytidine monophosphate + Hydrogen Ion + CL(14:1(9Z)/16:1(9Z)/16:1(11Z)/20:1(13Z)); enzyme: Cardiolipin synthase (CRD1)
5. CL(14:1(9Z)/16:1(9Z)/16:1(11Z)/20:1(13Z)) => 1-MLCL(0:0/16:0/16:0/16:0); enzyme: Cld1p (N1P9W4)
6. 2-MLCL(16:0/16:0/16:0/0:0) => CL(14:1(9Z)/16:1(9Z)/16:1(11Z)/20:1(13Z)); enzyme: Taz1p (N1NWI7)

Pathway: Cardiolipin Biosynthesis CL(14:1(9Z)/16:1(9Z)/16:1(11Z)/20:1(13Z)) (PW011190)